Biosynthesis of vancomycin group antibiotics in Bradyrhizobium japonicum (strain USDA 110)
Subsystem of Path2Models BMID000000140454, a genome-scale metabolic model of Bradyrhizobium japonicum (strain USDA 110). It holds 1 reaction and 3 genes.
The model assigns no subsystems; reactions are grouped by the KEGG pathway of their KEGG reaction, so a group may be only a fragment of its pathway. Arrows are two-way because the pipeline did not curate directions.

reaction | equation | compartment | EC | gene rule | PMID
dTDPglucose 4,6-hydro-lyase | H2O + dTDP-4-dehydro-6-deoxy-alpha-D-glucose ⇌ dTDP-alpha-D-glucose | intracellular | 4.2.1.46 | blr6004 or MetaCyc_GJEJ_6051_MONOMER or MetaCyc_GJEJ_5463_MONOMER | -